One subsystem of AAA027L17 (celawson87/reverseEcology), a genome-scale metabolic model of an organism or community that the file does not name: 5 reactions and 4 genes.
The model file names no subsystems; reactions are grouped by the subsystem or pathway that their identifiers have in BiGG, VMH, KEGG or MetaCyc, so a group may be only a fragment of its pathway.

1. Sedoheptulose-7-phosphate:D-glyceraldehyde-3-phosphate, EC 2.2.1.1
   Glyceraldehyde3-phosphate + Sedoheptulose7-phosphate <-> ribose-5-phosphate + D-Xylulose5-phosphate  (cytosol)
   Genes: AAA027L17_CDS_1855

2. ATP:D-ribose 5-phosphotransferase, EC 2.7.1.15
   ATP + D-Ribose <-> ADP + ribose-5-phosphate  (cytosol)
   Genes: AAA027L17_CDS_1627

3. D-Ribose-5-phosphate ketol-isomerase, EC 5.3.1.6
   ribose-5-phosphate <-> D-Ribulose5-phosphate  (cytosol)
   Genes: AAA027L17_CDS_1937

4. Sedoheptulose-7-phosphate:D-glyceraldehyde-3-phosphate, EC 2.2.1.2
   Glyceraldehyde3-phosphate + Sedoheptulose7-phosphate <-> D-fructose-6-phosphate + D-Erythrose4-phosphate  (cytosol)
   Genes: AAA027L17_CDS_1854

5. Deoxyribokinase, EC 2.7.1.15
   ADP + deoxyribose-5-phosphate <-> ATP + Thyminose  (cytosol)
   Genes: AAA027L17_CDS_1627

Genes: AAA027L17_CDS_1855, AAA027L17_CDS_1854, AAA027L17_CDS_1627, AAA027L17_CDS_1937

Subsystem: Pentose phosphate pathway